Path2Models BMID000000141001: Polyketide sugar unit biosynthesis
Organism: Maribacter sp. (strain HTCC2170 / KCCM 42371)
4 reactions and 10 genes.
The model assigns no subsystems; reactions are grouped by the KEGG pathway of their KEGG reaction, so a group may be only a fragment of its pathway. Arrows are two-way because the pipeline did not curate directions.

1. dTDP-6-deoxy-L-talose:NADP+ 4-oxidoreductase, EC 1.1.1.133, 1.1.1.134
   H(+) + dTDP-4-dehydro-6-deoxy-L-mannose(2-) + NADPH <-> NADP(+) + dTDP-6-deoxy-beta-L-mannose  (intracellular)
   Genes: FB2170_05800 or FB2170_15138 or MetaCyc_GH3X_1433_MONOMER

2. dTDP-4-dehydro-6-deoxy-D-glucose 3,5-epimerase, EC 5.1.3.13
   dTDP-4-dehydro-6-deoxy-L-mannose(2-) <-> dTDP-4-dehydro-6-deoxy-alpha-D-glucose  (intracellular)
   Genes: FB2170_05805 or MetaCyc_GH3X_1434_MONOMER

3. dTDPglucose 4,6-hydro-lyase, EC 4.2.1.46
   H2O + dTDP-4-dehydro-6-deoxy-alpha-D-glucose <-> dTDP-alpha-D-glucose  (intracellular)
   Genes: FB2170_05735 or FB2170_05815 or MetaCyc_GH3X_1436_MONOMER

4. dTTP:alpha-D-glucose-1-phosphate thymidylyltransferase, EC 2.7.7.24, 2.7.7.33
   H(+) + diphosphate(3-) + dTDP-alpha-D-glucose <-> H(+) + dTTP(3-) + alpha-D-glucose 1-phosphate(2-)  (intracellular)
   Genes: FB2170_05810 or MetaCyc_GH3X_1435_MONOMER

Genes: FB2170_05800, FB2170_15138, MetaCyc_GH3X_1433_MONOMER, FB2170_05805, MetaCyc_GH3X_1434_MONOMER, FB2170_05735, FB2170_05815, MetaCyc_GH3X_1436_MONOMER, FB2170_05810, MetaCyc_GH3X_1435_MONOMER